Urea cycle in Escherichia coli KTE15
Subsystem of AGORA2 Escherichia coli KTE15, a genome-scale metabolic model of Escherichia coli KTE15, version 2.01. It holds 8 reactions and 18 genes.

1. N-acetylglutamate synthase (ACGS), EC 2.3.1.1
   Acetyl-CoA + L-glutamate → N-acetyl-L-glutamate(2-) + CoA + H+  (cytosol)
   Genes: 1169334.3.2799_1.peg

2. Acetylornithine deacetylase, reversible (ACODAr), EC 3.5.1.14, 3.5.1.16
   N(2)-acetyl-L-ornithine + H2O ⇌ Acetate + Ornithine  (cytosol)
   Genes: 1169334.3.1609_10.peg or 1169334.3.2604_14.peg or 1169334.3.3537_8.peg

3. Glycine Amidinotransferase, Cytosolic (GLYAMDTRc), EC 2.1.4.1
   L-arginine + Glycine ⇌ guanidinoacetic acid + Ornithine  (cytosol)
   Genes: WCU_RS21165 or WCU_RS00965 or WCU_RS12760 or WCU_RS04370

4. ornithine carbamoyltransferase (OCBT), EC 2.1.3.3
   Carbamoyl phosphate + Ornithine ⇌ L-citrulline + H+ + phosphate  (cytosol)
   Genes: 1169334.3.4695_21.peg or 1169334.3.4700_21.peg

5. Ornithine Decarboxylase (ORNDC), EC 4.1.1.17
   H+ + Ornithine → CO2 + Putrescine  (cytosol)
   Genes: (WP_000839787.1 or WCU_RS21740 or WCU_RS10260 or WP_001362902.1) or (WP_001120720.1 or WCU_RS10800)

6. Spermidine Synthase (SPMS), EC 2.5.1.16
   S-Adenosylmethioninamine + Putrescine → 5-Methylthioadenosine + H+ + Spermidine  (cytosol)
   Genes: WCU_RS00400

7. N-acetyl-g-glutamyl-phosphate reductase (AGPR), EC 1.2.1.38
   2-acetamido-5-oxopentanoate + NADP+ + phosphate ⇌ N-acetyl-L-gamma-glutamyl phosphate(3-) + H+ + NADPH  (cytosol)
   Genes: 1169334.3.4180_5.peg

8. L-Glutamate 5-Semialdehyde Dehydratase (Spontaneous) (G5SADs)
   L-Glutamate 5-semialdehyde → 1-Pyrroline-5-carboxylate + H2O + H+  (cytosol)

Genes: 1169334.3.2799_1.peg, 1169334.3.1609_10.peg, 1169334.3.2604_14.peg, 1169334.3.3537_8.peg, 1169334.3.4180_5.peg, WCU_RS21165, WCU_RS00965, WCU_RS12760, WCU_RS04370, 1169334.3.4695_21.peg, 1169334.3.4700_21.peg, WP_000839787.1, WCU_RS21740, WCU_RS10260, WP_001362902.1, WP_001120720.1, WCU_RS10800, WCU_RS00400